# C5-Branched dibasic acid metabolism - Marinobacter sp. CA1
KEGG pathway maca00660
Organism: Marinobacter sp. CA1 (Prokaryotes > Bacteria > other Gammaproteobacteria > Marinobacter)
The steps and any description are KEGG's general ones. This genome's genes are matched to them by orthology.
Only part of this genome's gene assignments is listed here.
Class: Metabolism > Carbohydrate metabolism

## Isoleucine biosynthesis, pyruvate => 2-oxobutanoate (module M00535, partly present)
Step 1: Pyruvate => (R)-2-Methylmalate. Reaction R07399.
Step 2: (R)-2-Methylmalate <=> 2-Methylmaleate. (R)-2-Methylmalate <=> 2-Methylmaleate + H2O (R03896, EC 4.2.1.35). Catalysed by 3-isopropylmalate/(R)-2-methylmalate dehydratase large subunit: leuC (J2887_10805); 3-isopropylmalate/(R)-2-methylmalate dehydratase small subunit: leuD (J2887_10800).
Step 3: 2-Methylmaleate <=> D-erythro-3-Methylmalate. 2-Methylmaleate + H2O <=> D-erythro-3-Methylmalate (R03898, EC 4.2.1.35). Catalysed by 3-isopropylmalate/(R)-2-methylmalate dehydratase large subunit: leuC; 3-isopropylmalate/(R)-2-methylmalate dehydratase small subunit: leuD.
Step 4: D-erythro-3-Methylmalate <=> 2-Oxobutanoate. 2-Oxobutanoate + CO2 + NADH + H+ <=> D-erythro-3-Methylmalate + NAD+ (R00994, EC 1.1.1.85). Catalysed by 3-isopropylmalate dehydrogenase: leuB (J2887_10795).

## Further reactions
- Pyruvate => (S)-2-Acetolactate. (S)-2-Acetolactate + CO2 <=> 2 Pyruvate (R00226, EC 2.2.1.6). Catalysed by acetolactate synthase I/III small subunit: ilvN (J2887_16940); acetolactate synthase II small subunit: ilvM (J2887_15355).
- Itaconate <=> Itaconyl-CoA. ATP + Itaconate + CoA <=> ADP + Orthophosphate + Itaconyl-CoA (R02404, EC 6.2.1.5). Catalysed by succinyl-CoA synthetase alpha subunit: sucD (J2887_11950); succinyl-CoA synthetase beta subunit: sucC (J2887_11955).
